One subsystem of KBase model GCF_000397205.1, a genome-scale metabolic model of Pseudomonas protegens CHA0: 7 reactions and 22 genes.
The model file names no subsystems; reactions are grouped by the subsystem or pathway that their identifiers have in BiGG, VMH, KEGG or MetaCyc, so a group may be only a fragment of its pathway.

1. (S)-3-Hydroxybutanoyl-CoA:NAD+ oxidoreductase, EC 1.1.1.211, 1.1.1.35
   NAD + (S)-3-Hydroxybutyryl-CoA ⇌ NADH + H+ + Acetoacetyl-CoA  (cytosol)
   Genes: PFLCHA0_RS09345 and PFLCHA0_RS07340 and PFLCHA0_RS09990 and PFLCHA0_RS28460 and PFLCHA0_RS07580 and PFLCHA0_RS01480

2. Acetyl-CoA:acetyl-CoA C-acetyltransferase, EC 2.3.1.9
   2 Acetyl-CoA ⇌ CoA + Acetoacetyl-CoA  (cytosol)
   Genes: (PFLCHA0_RS09995 and PFLCHA0_RS14930 and PFLCHA0_RS21995 and PFLCHA0_RS17525 and PFLCHA0_RS03575 and PFLCHA0_RS09340 and PFLCHA0_RS18370 and PFLCHA0_RS07575 and PFLCHA0_RS26200 and PFLCHA0_RS15460 and PFLCHA0_RS11920) or (PFLCHA0_RS09995 and PFLCHA0_RS14930 and PFLCHA0_RS21995 and PFLCHA0_RS03575 and PFLCHA0_RS09340 and PFLCHA0_RS07575 and PFLCHA0_RS26200 and PFLCHA0_RS15460 and PFLCHA0_RS11920)

3. acyl-CoA dehydrogenase (octanoyl-CoA)
   NADH + H+ + (2E)-Octenoyl-CoA → NAD + Octanoyl-CoA  (cytosol)
   Genes: PFLCHA0_RS07065

4. acyl-CoA dehydrogenase (tetradecanoyl-CoA)
   NADH + H+ + (2E)-Tetradecenoyl-CoA → NAD + Myristoyl-CoA  (cytosol)
   Genes: PFLCHA0_RS07065

5. (S)-3-Hydroxybutanoyl-CoA 3-epimerase, EC 5.1.2.3
   (S)-3-Hydroxybutyryl-CoA ⇌ (R)-3-Hydroxybutanoyl-CoA  (cytosol)
   Genes: PFLCHA0_RS09990 and PFLCHA0_RS07580 and PFLCHA0_RS01480 and PFLCHA0_RS09345

6. (S)-3-Hydroxybutanoyl-CoA hydro-lyase, EC 4.2.1.-, 4.2.1.17, 4.2.1.55
   (S)-3-Hydroxybutyryl-CoA ⇌ H2O + Crotonyl-CoA  (cytosol)
   Genes: PFLCHA0_RS13870 and PFLCHA0_RS15210 and PFLCHA0_RS23850 and PFLCHA0_RS09990 and PFLCHA0_RS07580 and PFLCHA0_RS01480

7. Butanoyl-CoA:oxygen 2-oxidoreductase, EC 1.3.3.6, 1.3.8.1, 1.3.99.-
   Crotonyl-CoA + FADH2 → FAD + H+ + Butyryl-CoA  (cytosol)
   Genes: PFLCHA0_RS20000

Subsystem: Fatty Acid Degradation